One subsystem of Model Exported from COBRA Toolbox (computer-aided-biotech/iMN22HE), a genome-scale metabolic model of an organism or community that the file does not name: 5 reactions and 6 genes.

- H2O + L-Aspartate + ATP + L-Glutamine ⇌ H+ + L-Glutamate + AMP + Diphosphate + L-Asparagine in the cytosol. asparagine synthase glutamine hydrolysing (EC 6.3.5.4), encoded by ANME2D_RS07300 or ANME2D_RS08200.
- L-Aspartate + ATP ⇌ 4-Phospho-L-aspartate + ADP in the cytosol. aspartate kinase irreversible (EC 2.7.2.4), encoded by ANME2D_RS00225 or ANME2D_RS06385.
- H+ + 4-Phospho-L-aspartate + Nicotinamide adenine dinucleotide phosphate - reduced ⇌ Phosphate + L-Aspartate 4-semialdehyde + Nicotinamide adenine dinucleotide phosphate in the cytosol. aspartate semialdehyde dehydrogenase irreversible (EC 1.2.1.11), encoded by ANME2D_RS15305.
- H+ + Nicotinamide adenine dinucleotide phosphate - reduced + L-Aspartate 4-semialdehyde → Nicotinamide adenine dinucleotide phosphate + L-Homoserine in the cytosol. homoserine dehydrogenase NADPH (EC 1.1.1.3), encoded by ANME2D_RS08355.
- Nicotinamide adenine dinucleotide - reduced + H+ + L-Aspartate 4-semialdehyde ⇌ Nicotinamide adenine dinucleotide + L-Homoserine in the cytosol. L-Homoserine:NAD+ oxidoreductase (EC 1.1.1.3), encoded by ANME2D_RS08355.

Subsystem: Alanine and Aspartate Metabolism/Glycine serine and threonine metabolism